Bacterial secretion system - Corynebacterium diphtheriae 31A
KEGG pathway cdz03070
Organism: Corynebacterium diphtheriae 31A (Prokaryotes > Bacteria > Actinomycetota > Corynebacterium)
Derived from the reference map by orthology, which does not show that the pathway is active here.
Class: Environmental Information Processing > Membrane transport

## Genes
  secD (CD31A_1377): preprotein translocase subunit SecD [K03072]
  secF (CD31A_1376): preprotein translocase subunit SecF [K03074]
  secE (CD31A_0431): preprotein translocase subunit SecE [K03073]
  secG (CD31A_1317): preprotein translocase subunit SecG [K03075]
  secY (CD31A_0537): preprotein translocase subunit SecY [K03076]
  CD31A_1378: hypothetical protein [K03210]
  CD31A_2400: putative inner membrane protein translocase component YidC [K03217]
  CD31A_2296: putative membrane protein [K03217]
  secA1 (CD31A_0702): preprotein translocase subunit SecA [K03070; EC 7.4.2.8]
  secA2 (CD31A_1214): preprotein translocase subunit SecA [K03070; EC 7.4.2.8]
  CD31A_1545: cell division protein FtsY [K03110]
  srp (CD31A_1540): signal recognition particle protein [K03106; EC 3.6.5.4]
  tatA (CD31A_1253): twin arginine translocase protein A [K03116]
  tatB (CD31A_1003): twin arginine translocase protein B [K03117]
  tatC (CD31A_1252): twin arginine translocase protein C [K03118]
